Selenocompound metabolism in Prevotella bivia DSM 20514
Subsystem of 868129.3 (emmamglass/ProbioticsAndWomensHealth), a genome-scale metabolic model of Prevotella bivia DSM 20514. It holds 6 reactions and 15 genes.
The model file names no subsystems; reactions are grouped by the subsystem or pathway that their identifiers have in BiGG, VMH, KEGG or MetaCyc, so a group may be only a fragment of its pathway.
Identifiers like swd:Swoo_1687 are KEGG genes, often of other species, which seem to stand in for this genome's matching genes.

reaction | equation | compartment | EC | gene rule | PMID
rxn23129_c: ATP:selenate adenylyltransferase | Selenate + ATP <-> Adenylylselenate + PPi | cytosol | 2.7.7.4 | swd:Swoo_1687 or bbt:BBta_6984 or aar:Acear_2132 or geo:Geob_1441 or labr:CHH27_00610 or azc:AZC_0928 or gxy:GLX_06220 or brc:BCCGELA001_32535 | -
rxn32752_c: Hydrogen selenide:NADP+ oxidoreductase | Selenite + 3 NADPH + 4 H+ <-> 3 H2O + 3 NADP + Selenide | cytosol | 1.8.1.-, 1.8.1.9 | mkr:MKOR_10210 or mhad:B586_16720 or tnr:Thena_0898 or pdn:HMPREF9137_1214 | -
rxn27531_c: Selenide,Water Dikinase | Selenide + H2O + ATP <-> Selenophosphate + Phosphate + AMP + H+ | cytosol | 2.7.9.3 | msq:BKP64_05535 | -
rxn16213_c: methaneselenol:NADP+ oxidoreductase | Methylselenic acid + 2 NADPH + 3 H+ <-> Methaneselenol + 2 H2O + 2 NADP | cytosol | 1.8.1.9 | mkr:MKOR_10210 or mhad:B586_16720 or tnr:Thena_0898 or pdn:HMPREF9137_1214 | -
rxn03379_c: Selenocystathionine L-homocysteine-lyase (deaminating) | Selenocystathionine + H2O <-> NH3 + Pyruvate + Selenohomocysteine | cytosol | 4.4.1.8 | pit:PIN17_A0842 | -
rxn16206_c: 5-methyltetrahydropteroyltri-L-glutamate:L-selenohomocysteine Se-methyltransferase | 5-Methyltetrahydropteroyltri-L-glutamate + Selenohomocysteine <-> Tetrahydropteroyltri-L-glutamate + Selenomethionine | cytosol | 2.1.1.13, 2.1.1.14 | daa:AKL17_2636 | -

Genes: swd:Swoo_1687, bbt:BBta_6984, aar:Acear_2132, geo:Geob_1441, labr:CHH27_00610, azc:AZC_0928, gxy:GLX_06220, brc:BCCGELA001_32535, daa:AKL17_2636, msq:BKP64_05535, mkr:MKOR_10210, mhad:B586_16720, tnr:Thena_0898, pdn:HMPREF9137_1214, pit:PIN17_A0842